Methane metabolism in Klebsiella pneumoniae VAKPC254
Subsystem of AGORA2 Klebsiella pneumoniae VAKPC254, a genome-scale metabolic model of Klebsiella pneumoniae VAKPC254, version 2.01. It holds 7 reactions and 11 genes.
Reactions are grouped by the subsystem they have in other AGORA2 strains.

1. 6-phospho-3-hexuloisomerase, EC 5.3.1.27
   D-arabino-6-Phospho-hex-3-ulose <=> D-Fructose 6-phosphate  (cytoplasm)
   Genes: WP_002922139.1 or WP_002914200.1 or WP_002923185.1 or HK37_RS09670 or HK37_RS26605 or WP_002891476.1

2. aldehyde dehydrogenase (formaldehyde, NAD), EC 1.2.1.46
   formaldehyde + Water + Nicotinamide adenine dinucleotide => Formate + 2 proton + Nicotinamide adenine dinucleotide - reduced  (cytoplasm)

3. Formylmethanofurate Hydrolase
   Formylmethanofuran + Water <=> Formate + Methanofuran  (cytoplasm)
   Genes: WP_004152693.1

4. alpha,beta-Dihydroxyethyl-TPP:formaldehyde glycolaldehydetransferase
   alpha,beta-Dihydroxyethyl-ThDP + formaldehyde <=> glycerone + proton + Thiamine diphosphate  (cytoplasm)
   Genes: WP_002891360.1

5. D-Xylulose-5-phosphate:formaldehyde glycolaldehydetransferase
   formaldehyde + D-xylulose 5-phosphate(2-) <=> glycerone + Glyceraldehyde 3-phosphate  (cytoplasm)
   Genes: WP_002891360.1

6. formaldehyde dehydrogenase, EC 1.1.1, 1.1.1.284
   hydroxymethylglutathione + Nicotinamide adenine dinucleotide <=> S-formylglutathionate(1-) + proton + Nicotinamide adenine dinucleotide - reduced  (cytoplasm)
   Genes: HK37_RS17830 or HK37_RS21240

7. S-(hydroxymethyl)glutathione:NADP+ oxidoreductase, EC 1.1.1.284
   S-(hydroxymethyl)glutathione(1-) + Nicotinamide adenine dinucleotide phosphate <=> S-formylglutathionate(1-) + proton + Nicotinamide adenine dinucleotide phosphate - reduced  (cytoplasm)
   Genes: WP_004140529.1 or HK37_RS17830 or HK37_RS21240

Genes: WP_002922139.1, WP_002914200.1, WP_002923185.1, HK37_RS09670, HK37_RS26605, WP_002891476.1, WP_002891360.1, HK37_RS17830, HK37_RS21240, WP_004152693.1, WP_004140529.1